Cardiolipin Biosynthesis CL(i-13:0/i-12:0/a-25:0/i-22:0)[rac] (SMP0554932)

Organism: Bos taurus
Category: Metabolite Pathway / Metabolic
Propagated by homology from SMP0376744

Summary:
Cardiolipin (CL) is an important component of the inner mitochondrial membrane where it constitutes about 20% of the total lipid composition. It is essential for the optimal function of numerous enzymes that are involved in mitochondrial energy metabolism (Wikipedia). Cardiolipin biosynthesis occurs mainly in the mitochondria, but there also exists an alternative synthesis route for CDP-diacylglycerol that takes place in the endoplasmic reticulum. This second route may supplement this pathway. All membrane-localized enzymes are coloured dark green in the image. First, dihydroxyacetone phosphate (or glycerone phosphate) from glycolysis is used by the cytosolic enzyme glycerol-3-phosphate dehydrogenase [NAD(+)] to synthesize sn-glycerol 3-phosphate. Second, the mitochondrial outer membrane enzyme glycerol-3-phosphate acyltransferase esterifies an acyl-group to the sn-1 position of sn-glycerol 3-phosphate to form 1-acyl-sn-glycerol 3-phosphate (lysophosphatidic acid or LPA). Third, the enzyme 1-acyl-sn-glycerol-3-phosphate acyltransferase converts LPA into phosphatidic acid (PA or 1,2-diacyl-sn-glycerol 3-phosphate) by esterifying an acyl-group to the sn-2 position of the glycerol backbone. PA is then transferred to the inner mitochondrial membrane to continue cardiolipin synthesis. Fourth, magnesium-dependent phosphatidate cytidylyltransferase catalyzes the conversion of PA into CDP-diacylglycerol. Fifth, CDP-diacylglycerol--glycerol-3-phosphate 3-phosphatidyltransferase synthesizes phosphatidylglycerophosphate (PGP). Sixth, phosphatidylglycerophosphatase and protein-tyrosine phosphatase dephosphorylates PGP to form phosphatidylglycerol (PG). Last, cardiolipin synthase catalyzes the synthesis of cardiolipin by transferring a phosphatidyl group from a second CDP-diacylglycerol to PG. It requires a divalent metal cation cofactor.

Reactions among these elements:
1. Dihydroxyacetone phosphate + NADH => Glycerol 3-phosphate + NAD; enzyme: Glycerol-3-phosphate dehydrogenase [NAD(+)], cytoplasmic (GPD1)
2. Isotridecanoyl-CoA + Glycerol 3-phosphate => Coenzyme A + LysoPA(i-13:0/0:0); enzyme: Glycerol-3-phosphate acyltransferase
3. LysoPA(i-13:0/0:0) + Isododecanoyl-CoA => PA(i-13:0/i-12:0) + Coenzyme A; enzyme: 1-Acyl-sn-glycerol-3-phosphate acyltransferase epsilon
4. Cytidine triphosphate + PA(i-13:0/i-12:0) => Pyrophosphate + CDP-DG(i-13:0/i-12:0); enzyme: Phosphatidate cytidylyltransferase 2
5. CDP-DG(i-13:0/i-12:0) + Glycerol 3-phosphate => PGP(i-13:0/i-12:0) + Cytidine monophosphate; enzyme: CDP-diacylglycerol--glycerol-3-phosphate 3-phosphatidyltransferase, mitochondrial

Proteins:
Glycerol-3-phosphate dehydrogenase [NAD(+)], cytoplasmic (GPD1, Q5EA88); Glycerol-3-phosphate dehydrogenase [NAD(+)], cytoplasmic (GPD1, Q2HJE6); Phosphatidate cytidylyltransferase 2 (CDS2, A0JNC1); CDP-diacylglycerol--glycerol-3-phosphate 3-phosphatidyltransferase, mitochondrial (PGS1, Q2KJ28); Glycerol-3-phosphate acyltransferase; 1-Acyl-sn-glycerol-3-phosphate acyltransferase epsilon; Phosphatidylglycerophosphatase and protein-tyrosine phosphatase 1; Cardiolipin synthase

Genes in the diagram:
GPAM, AGPAT4, PTPMT1, CRLS1

Metabolites:
CDP-DG(a-25:0/i-22:0); CDP-DG(i-13:0/i-12:0); Coenzyme A; Cytidine monophosphate; Cytidine triphosphate; Dihydroxyacetone phosphate; Glycerol 3-phosphate; Hydrogen Ion; Isododecanoyl-CoA; Isotridecanoyl-CoA; LysoPA(i-13:0/0:0); NAD; NADH; PA(i-13:0/i-12:0); PG(16:0/16:0); PGP(i-13:0/i-12:0); Phosphate; Pyrophosphate; Water

References:
PMID 16305752, PMID 16276094, PMID 19393038